One subsystem of AGORA2 Streptococcus mutans NMT4863, a genome-scale metabolic model of Streptococcus mutans NMT4863, version 2.01: 7 reactions and 10 genes.

1. aconitase (half-reaction A, Citrate hydro-lyase), EC 4.2.1.3
   Citrate <=> cis-Aconitate + H2O  (cytosol)
   Genes: unknown gene and (SMU57_RS01140 or WP_002282358.1)

2. aconitase (half-reaction B, Isocitrate hydro-lyase), EC 4.2.1.3
   cis-Aconitate + H2O <=> Isocitrate  (cytosol)
   Genes: unknown gene and (SMU57_RS01140 or WP_002282358.1)

3. Isocitrate Dehydrogenase (NADP), EC 1.1.1.42
   Isocitrate + NADP+ => 2-Oxoglutarate + CO2 + NADPH  (cytosol)
   Genes: 857137.3.1650_7.peg

4. Citrate Lyase, EC 4.1.3.6
   Citrate => Acetate + Oxaloacetate  (cytosol)
   Genes: SMU57_RS02345 or SMU57_RS02340 or SMU57_RS02350

5. ITP oxaloacetate carboxy lyase adding ITP phosphoenolpyruvate forming, irreversible
   ITP(3-) + Oxaloacetate => CO2 + IDP(3-) + Phosphoenolpyruvate  (cytosol)
   Genes: SMU57_RS08570 or coaC

6. Oxaloacetate synthase, reversible, EC 2.3.3.1, 2.3.3.3, 4.1.3.7
   Citrate + CoA + H+ <=> Acetyl-CoA + H2O + Oxaloacetate  (cytosol)
   Genes: 857137.3.1649.peg

7. phosphoenolpyruvate carboxykinase, EC 4.1.1.49
   ATP + Oxaloacetate => ADP + CO2 + Phosphoenolpyruvate  (cytosol)
   Genes: SMU57_RS06145

Subsystem: Citric acid cycle